A KEGG organism pathway
Organism: Clostridium botulinum E3 (Prokaryotes > Bacteria > Clostridia > Clostridium)
The steps and any description are KEGG's general ones. This genome's genes are matched to them by orthology.

## Reaction sequence 1
(1) Uroporphyrinogen III => Precorrin 2. 2 S-Adenosyl-L-methionine + Uroporphyrinogen III <=> 2 S-Adenosyl-L-homocysteine + Precorrin 2 (R03194, EC 2.1.1.107). Catalysed by uroporphyrinogen III methyltransferase / synthase: CLH_2648.
(2) Precorrin 2 => Sirohydrochlorin. Precorrin 2 + NAD+ <=> Sirohydrochlorin + NADH + H+ (R03947, EC 1.3.1.76). Catalysed by precorrin-2 dehydrogenase: CLH_2650.
(3) Sirohydrochlorin => Cobalt-sirohydrochlorin. Sirohydrochlorin + Cobalt ion <=> Cobalt-sirohydrochlorin + 2 H+ (R05807, EC 4.99.1.3). Catalysed by sirohydrochlorin cobaltochelatase: CLH_2645, CLH_2685.
(4) Cobalt-sirohydrochlorin => Cobalt-factor III. Cobalt-sirohydrochlorin + S-Adenosyl-L-methionine <=> Cobalt-factor III + S-Adenosyl-L-homocysteine (R05808, EC 2.1.1.151). Catalysed by precorrin-2/cobalt-factor-2 C20-methyltransferase: cobI (CLH_2679).
(5) Cobalt-factor III => Cobalt-precorrin 4. S-Adenosyl-L-methionine + Cobalt-factor III + Reduced acceptor <=> S-Adenosyl-L-homocysteine + Cobalt-precorrin 4 + Acceptor (R11580, EC 2.1.1.272). Catalysed by precorrin-3B C17-methyltransferase / cobalt-factor III methyltransferase: cobJ (CLH_2676).
(6) Cobalt-precorrin 4 => Cobalt-precorrin 5A. Cobalt-precorrin 4 + S-Adenosyl-L-methionine <=> Cobalt-precorrin 5A + S-Adenosyl-L-homocysteine (R05810, EC 2.1.1.271). Catalysed by precorrin-4/cobalt-precorrin-4 C11-methyltransferase: cobM (CLH_2678).
(7) Cobalt-precorrin 5A => Cobalt-precorrin 5B. Cobalt-precorrin 5A + H2O <=> Cobalt-precorrin 5B + Acetaldehyde (R07772, EC 3.7.1.12). Catalysed by cobalt-precorrin 5A hydrolase: CLH_2677.
(8) Cobalt-precorrin 5B => Cobalt-precorrin 6. Cobalt-precorrin 5B + S-Adenosyl-L-methionine <=> Cobalt-precorrin 6 + S-Adenosyl-L-homocysteine (R07773, EC 2.1.1.195). Catalysed by cobalt-precorrin-5B (C1)-methyltransferase: cbiD (CLH_2682).
(9) Cobalt-precorrin 6 => Cobalt-dihydro-precorrin 6. Cobalt-precorrin 6 + NADH + H+ <=> Cobalt-dihydro-precorrin 6 + NAD+ (R05812, EC 1.3.1.106). Catalysed by precorrin-6A/cobalt-precorrin-6A reductase: cobK (CLH_2675).
(10) Cobalt-dihydro-precorrin 6 => Cobalt-precorrin 7. Cobalt-dihydro-precorrin 6 + S-Adenosyl-L-methionine <=> Cobalt-precorrin 7 + S-Adenosyl-L-homocysteine + CO2 (R07774, EC 2.1.1.196). Catalysed by cobalt-precorrin-6B (C15)-methyltransferase: cbiT (CLH_2680).
(11) Cobalt-precorrin 7 => Cobalt-precorrin 8. Cobalt-precorrin 7 + S-Adenosyl-L-methionine <=> Cobalt-precorrin 8 + S-Adenosyl-L-homocysteine (R07775, EC 2.1.1.289). Catalysed by cobalt-precorrin-7 (C5)-methyltransferase: cbiE (CLH_2681).
(12) Cobalt-precorrin 8 <=> Cobyrinate (R05814, EC 5.4.99.60). Catalysed by precorrin-8X/cobalt-precorrin-8 methylmutase: cobH (CLH_2683).
(13) Cobyrinate => Cob(II)yrinate a,c diamide. Cobyrinate + 2 L-Glutamine + 2 ATP + 2 H2O <=> Cob(II)yrinate a,c diamide + 2 L-Glutamate + 2 ADP + 2 Orthophosphate (R05815, EC 6.3.5.11). Catalysed by cobyrinic acid a,c-diamide synthase: cobB (CLH_2684).

## Reaction sequence 2
(1) Cob(II)yrinate a,c diamide => Adenosyl cobyrinate a,c diamide. 2 ATP + 2 Cob(II)yrinate a,c diamide + [Reduced NADPH---hemoprotein reductase] <=> 2 Triphosphate + 2 Adenosyl cobyrinate a,c diamide + [Oxidized NADPH---hemoprotein reductase] (R12184, EC 2.5.1.17). Catalysed by cob(I)alamin adenosyltransferase: cobO (CLH_2667).
(2) Adenosyl cobyrinate a,c diamide => Adenosyl cobyrinate hexaamide. Adenosyl cobyrinate a,c diamide + 4 L-Glutamine + 4 ATP + 4 H2O <=> Adenosyl cobyrinate hexaamide + 4 L-Glutamate + 4 Orthophosphate + 4 ADP (R05225, EC 6.3.5.10). Catalysed by adenosylcobyric acid synthase: cobQ (CLH_2659).
(3) Adenosyl cobyrinate hexaamide => Adenosyl cobinamide. ATP + Adenosyl cobyrinate hexaamide + (R)-1-Aminopropan-2-ol <=> ADP + Orthophosphate + Adenosyl cobinamide (R07302, EC 6.3.1.10). Catalysed by adenosylcobinamide-phosphate synthase: cobD (CLH_2662).
(4) Adenosyl cobinamide => Adenosyl cobinamide phosphate. Adenosyl cobinamide + ATP <=> Adenosyl cobinamide phosphate + ADP (R05221, EC 2.7.1.156). Catalysed by adenosylcobinamide kinase / adenosylcobinamide-phosphate guanylyltransferase: CLH_2664, CLH_2666. Alternatively: Adenosyl cobinamide + GTP <=> Adenosyl cobinamide phosphate + GDP (R06558, EC 2.7.1.156). Catalysed by adenosylcobinamide kinase / adenosylcobinamide-phosphate guanylyltransferase: CLH_2664, CLH_2666.
* Alternative to steps 3-4: Adenosyl cobyrinate hexaamide => Adenosyl cobinamide phosphate. Adenosyl cobyrinate hexaamide + D-1-Aminopropan-2-ol O-phosphate + ATP <=> Adenosyl cobinamide phosphate + ADP + Orthophosphate (R06529, EC 6.3.1.10). Catalysed by adenosylcobinamide-phosphate synthase: cobD.
(5) Adenosyl cobinamide phosphate => Adenosine-GDP-cobinamide. Adenosyl cobinamide phosphate + GTP <=> Adenosine-GDP-cobinamide + Diphosphate (R05222, EC 2.7.7.62). Catalysed by adenosylcobinamide kinase / adenosylcobinamide-phosphate guanylyltransferase: CLH_2664, CLH_2666.
(6) New starting compound: Dimethylbenzimidazole => N1-(5-Phospho-alpha-D-ribosyl)-5,6-dimethylbenzimidazole. Nicotinate D-ribonucleotide + Dimethylbenzimidazole <=> Nicotinate + N1-(5-Phospho-alpha-D-ribosyl)-5,6-dimethylbenzimidazole + H+ (R04148, EC 2.4.2.21). Catalysed by nicotinate-nucleotide--dimethylbenzimidazole phosphoribosyltransferase: cobT (CLH_2674).
(7) N1-(5-Phospho-alpha-D-ribosyl)-5,6-dimethylbenzimidazole => alpha-Ribazole. N1-(5-Phospho-alpha-D-ribosyl)-5,6-dimethylbenzimidazole + H2O <=> alpha-Ribazole + Orthophosphate (R04594, EC 3.1.3.73). Catalysed by alpha-ribazole phosphatase: CLH_2663.
(8) Adenosine-GDP-cobinamide + alpha-Ribazole => Cobamide coenzyme. Cobamide coenzyme + GMP <=> Adenosine-GDP-cobinamide + alpha-Ribazole (R05223, EC 2.7.8.26). Catalysed by adenosylcobinamide-GDP ribazoletransferase: cobS (CLH_2665).

## Reaction sequence 3 (genes listed for only part of it)
(1) L-Glutamyl-tRNA(Glu) => (S)-4-Amino-5-oxopentanoate. L-Glutamyl-tRNA(Glu) + NADPH + H+ <=> (S)-4-Amino-5-oxopentanoate + tRNA(Glu) + NADP+ (R04109, EC 1.2.1.70). Catalysed by glutamyl-tRNA reductase: hemA (CLH_2651).
(2) (S)-4-Amino-5-oxopentanoate => 5-Aminolevulinate. 5-Aminolevulinate <=> (S)-4-Amino-5-oxopentanoate (R02272, EC 5.4.3.8). Catalysed by glutamate-1-semialdehyde 2,1-aminomutase: hemL (CLH_2646).
(3) 5-Aminolevulinate => Porphobilinogen. 2 5-Aminolevulinate <=> Porphobilinogen + 2 H2O (R00036, EC 4.2.1.24). Catalysed by porphobilinogen synthase: hemB (CLH_2647).
(4) Porphobilinogen => Hydroxymethylbilane. 4 Porphobilinogen + H2O <=> Hydroxymethylbilane + 4 Ammonia (R00084, EC 2.5.1.61). Catalysed by hydroxymethylbilane synthase: hemC (CLH_2649).
(5) Hydroxymethylbilane => Uroporphyrinogen III. Hydroxymethylbilane <=> Uroporphyrinogen III + H2O (R03165, EC 4.2.1.75). Catalysed by uroporphyrinogen III methyltransferase / synthase: CLH_2648.
(6) Uroporphyrinogen III => Precorrin 2. Reaction R03194 (CLH_2648), as in step 1 of reaction sequence 1.
(7) Precorrin 2 => Sirohydrochlorin. Reaction R03947 (CLH_2650), as in step 2 of reaction sequence 1.
(8) Sirohydrochlorin => Siroheme. Reaction R02864. No gene is listed for this step.

## Reaction sequence 4 (genes listed for only part of it)
(1) Uroporphyrinogen III => Precorrin 2. Reaction R03194 (CLH_2648), as in step 1 of reaction sequence 1.
(2) Precorrin 2 => Precorrin 3A. S-Adenosyl-L-methionine + Precorrin 2 <=> S-Adenosyl-L-homocysteine + Precorrin 3A + H+ (R03948, EC 2.1.1.130). Catalysed by precorrin-2/cobalt-factor-2 C20-methyltransferase: cobI.
(3) Precorrin 3A => Precorrin 3B. Reaction R05217. No gene is listed for this step.
(4) Precorrin 3B => Precorrin 4. S-Adenosyl-L-methionine + Precorrin 3B <=> S-Adenosyl-L-homocysteine + Precorrin 4 (R05180, EC 2.1.1.131). Catalysed by precorrin-3B C17-methyltransferase / cobalt-factor III methyltransferase: cobJ.
(5) Precorrin 4 => Precorrin 5. S-Adenosyl-L-methionine + Precorrin 4 <=> S-Adenosyl-L-homocysteine + Precorrin 5 (R05181, EC 2.1.1.133). Catalysed by precorrin-4/cobalt-precorrin-4 C11-methyltransferase: cobM.
(6) Precorrin 5 => Precorrin 6X. Reaction R05219. No gene is listed for this step.
(7) Precorrin 6X => Precorrin 6Y. Precorrin 6Y + NADP+ <=> Precorrin 6X + NADPH + H+ (R05150, EC 1.3.1.54). Catalysed by precorrin-6A/cobalt-precorrin-6A reductase: cobK.
(8) Precorrin 6Y => Precorrin 8X. Reaction R05149. No gene is listed for this step.
(9) Precorrin 8X <=> Hydrogenobyrinate (R05177, EC 5.4.99.61). Catalysed by precorrin-8X/cobalt-precorrin-8 methylmutase: cobH.
(10) Hydrogenobyrinate => Hydrogenobyrinate a,c diamide. Hydrogenobyrinate + 2 L-Glutamine + 2 ATP + 2 H2O <=> Hydrogenobyrinate a,c diamide + 2 Orthophosphate + 2 L-Glutamate + 2 ADP (R05224, EC 6.3.5.9). Catalysed by cobyrinic acid a,c-diamide synthase: cobB.
(11) Hydrogenobyrinate a,c diamide => Cob(II)yrinate a,c diamide. Reaction R05227. No gene is listed for this step.

## Further reactions
* Cob(I)yrinate a,c diamide => Adenosyl cobyrinate a,c diamide. Cob(I)yrinate a,c diamide + ATP <=> Adenosyl cobyrinate a,c diamide + Triphosphate (R05220, EC 2.5.1.17). Catalysed by cob(I)alamin adenosyltransferase: cobO.
* Cob(I)alamin => Cobamide coenzyme. ATP + Cob(I)alamin <=> Triphosphate + Cobamide coenzyme (R01492, EC 2.5.1.17). Catalysed by cob(I)alamin adenosyltransferase: cobO.
* Cobinamide => Adenosyl cobinamide. ATP + Cobinamide <=> Triphosphate + Adenosyl cobinamide (R07268, EC 2.5.1.17). Catalysed by cob(I)alamin adenosyltransferase: cobO.

Name of this pathway: Porphyrin metabolism - Clostridium botulinum E3
KEGG pathway cbt00860
Class: Metabolism > Metabolism of cofactors and vitamins

Porphyrins are a group of chemical compounds with the backbone ring structure consisting of four linked pyrrole units. Metal complexes of porphyrins, as well as those of corrinoids with the one-carbon shorter ring structure, play important biological roles. They include iron-containing heme, magnesium-containing chlorophyll, nickel-containing coenzyme F430 and cobalt-containing cobamide (such as vitamin B12 coenzyme) as shown in this map.

## Modules complete in this genome
* Cobalamin biosynthesis, cobyrinate a,c-diamide => cobalamin (M00122)
* Cobalamin biosynthesis, anaerobic, uroporphyrinogen III => sirohydrochlorin => cobyrinate a,c-diamide (M00924)
